A KEGG organism pathway
Organism: Mycoplasma sp. 1654_15 (Prokaryotes > Bacteria > Mycoplasmatota > Mycoplasma)
Genes are placed on KEGG's reference pathway by orthology. The organism may not use every step.
Only part of this genome's gene assignments is listed here.

[Reactions]
* Thiamin diphosphate => Thiamin triphosphate. Thiamin diphosphate + ADP <=> Thiamin triphosphate + AMP (R11319, EC 2.7.4.3). Catalysed by adenylate kinase: HF996_01855.

This pathway is Thiamine metabolism - Mycoplasma sp. 1654_15.
KEGG pathway mycp00730
Class: Metabolism > Metabolism of cofactors and vitamins
